One subsystem of 1496.2543.PATRIC.KEGGprot.bhi (csbl/cdifficile_diet_interactions), a genome-scale metabolic model of an organism or community that the file does not name: 6 reactions and 1 gene.
The model file names no subsystems; reactions are grouped by the subsystem or pathway that their identifiers have in BiGG, VMH, KEGG or MetaCyc, so a group may be only a fragment of its pathway.
Identifiers like cdf:CD630_09900 are KEGG genes, often of other species, which seem to stand in for this genome's matching genes.

1. 2-(2'-methylthio)ethylmalate hydroxymutase, EC 5.4.4.-
   2-(2'-Methylthio)ethylmalate <=> 3-(2'-Methylthio)ethylmalate  (cytosol)
   Genes: cdf:CD630_09900

2. 2-(3'-methylthio)heptylmalate hydroxymutase, EC 5.4.4.-
   2-(7'-Methylthio)heptylmalate <=> 3-(7'-Methylthio)heptylmalate  (cytosol)
   Genes: cdf:CD630_09900

3. 2-(3'-methylthio)butylmalate hydroxymutase, EC 5.4.4.-
   2-(4'-Methylthio)butylmalate <=> 3-(4'-Methylthio)butylmalate  (cytosol)
   Genes: cdf:CD630_09900

4. 2-(3'-methylthio)pentylmalate hydroxymutase, EC 5.4.4.-
   2-(5'-Methylthio)pentylmalate <=> 3-(5'-Methylthio)pentylmalate  (cytosol)
   Genes: cdf:CD630_09900

5. 2-(3'-methylthio)hexylmalate hydroxymutase, EC 5.4.4.-
   2-(6'-Methylthio)hexylmalate <=> 3-(6'-Methylthio)hexylmalate  (cytosol)
   Genes: cdf:CD630_09900

6. 2-(3'-methylthio)propylmalate hydroxymutase, EC 5.4.4.-
   2-(3'-Methylthio)propylmalate <=> 3-(3'-Methylthio)propylmalate  (cytosol)
   Genes: cdf:CD630_09900

Subsystem: Glucosinolate biosynthesis